AGORA2 Streptococcus mitis SK1073: Urea cycle
Organism: Streptococcus mitis SK1073
4 reactions and 4 genes.

1. L-Glutamate 5-Semialdehyde Dehydratase (Spontaneous) (G5SADs)
   L-Glutamate 5-semialdehyde => 1-Pyrroline-5-carboxylate + H2O + H+  (cytosol)

2. Glycine Amidinotransferase, Cytosolic (GLYAMDTRc), EC 2.1.4.1
   L-arginine + Glycine <=> guanidinoacetic acid + Ornithine  (cytosol)
   Genes: HMPREF9958_RS08050

3. Ornithine Decarboxylase (ORNDC), EC 4.1.1.17
   H+ + Ornithine => CO2 + Putrescine  (cytosol)
   Genes: HMPREF9958_RS06205 or WP_000856502.1

4. Spermidine Synthase (SPMS), EC 2.5.1.16
   S-Adenosylmethioninamine + Putrescine => 5-Methylthioadenosine + H+ + Spermidine  (cytosol)
   Genes: HMPREF9958_RS05045